Aminosugar metabolism in Streptococcus agalactiae GB00865
Subsystem of AGORA2 Streptococcus agalactiae GB00865, a genome-scale metabolic model of Streptococcus agalactiae GB00865, version 2.01. It holds 18 reactions and 27 genes.

1. Hexosaminidase (AHEXASE3), EC 3.2.1.52
   N,N-diacetylchitobiose + Water <-> 2 N-acetyl-D-glucosamine  (cytosol)
   Genes: SAG0341_RS114310
   MetaNetX MNXR5635

2. N-Acetylglucosamine Kinase (ACGAMK), EC 2.7.1.59
   N-acetyl-D-glucosamine + ATP -> N-acetyl-D-glucosamine 6-phosphate(2-) + ADP + proton  (cytosol)
   Rhea 17420; KEGG R01201; MetaNetX MNXR95249

3. Phosphoacetylglucosamine Mutase (ACGAMPM), EC 5.4.2.3
   N-acetyl-D-glucosamine 6-phosphate(2-) <-> N-Acetyl-D-glucosamine 1-phosphate  (cytosol)
   Genes: SAG0341_RS113070 or WP_000325979.1
   MetaNetX MNXR95250

4. UDP-N-Acetylglucosamine Diphosphorylase (UAGDP), EC 2.7.7.23
   N-Acetyl-D-glucosamine 1-phosphate + proton + UTP -> Diphosphate + UDP-N-acetyl-alpha-D-glucosamine(2-)  (cytosol)
   Genes: (SAG0341_RS113980 and SAG0341_RS113980) or (WP_000787290.1 or SAG0341_RS112585)
   MetaNetX MNXR105033

5. UDP-N-acetylglucosamine 2-epimerase (UAG2E), EC 5.1.3.14
   UDP-N-acetyl-alpha-D-glucosamine(2-) <-> UDP-N-acetyl-D-mannosamine  (cytosol)
   Genes: WP_000717640.1 or SAG0341_RS113170
   MetaNetX MNXR55976

6. beta-1,4-N-acetylmannosaminyltransferase (UACMAMAT), EC 2.4.1.187
   UDP-N-acetyl-D-mannosamine + Undecaprenyl diphospho N-acetyl-glucosamine <-> N-Acetyl-beta-D-mannosaminyl-1,4-N-acetyl-D- glucosaminyldiphosphoundecaprenol + proton + UDP  (cytosol)
   MetaNetX MNXR71097

7. UDP-N-acetyl-D-glucosamine 2-epimerase (Hydrolysis) (UAG2EMA), EC 3.2.1.183, 5.1.3.14, 5.1.3.7
   Water + UDP-N-acetyl-alpha-D-glucosamine(2-) <-> N-acetyl-D-mannosamine + proton + UDP  (cytosol)
   Genes: WP_000717640.1 or SAG0341_RS113170
   KEGG R00414; MetaNetX MNXR105025

8. N-acetylneuraminate synthase (ACNAMS), EC 2.5.1.56, 4.1.3.19
   N-acetyl-D-mannosamine + Water + Phosphoenolpyruvate -> N-acetylneuraminate + hydrogenphosphate  (cytosol)
   Genes: SAG0341_RS113165 or WP_000262516.1
   MetaNetX MNXR26433

9. N-Acetylneuraminate lyase (ACNML), EC 4.1.3.3
   N-acetylneuraminate -> N-acetyl-D-mannosamine + Pyruvate  (cytosol)
   Genes: (WP_000654092.1 or SAG0341_RS113560) or (WP_000654092.1 or SAG0341_RS113560)
   Rhea 23299; KEGG R01811; MetaNetX MNXR95296

10. N-Acetyl-D-Mannosamine Kinase (AMANK), EC 2.7.1.60
   N-acetyl-D-mannosamine + ATP -> N-acetyl-D-mannosamine 6-phosphate(2-) + ADP + proton  (cytosol)
   Genes: SAG0341_RS113565
   Rhea 25256; KEGG R02705; MetaNetX MNXR95805

11. N-acetylmannosamine 6-phosphate epimerase (AMANAPEr), EC 5.1.3.9
   N-acetyl-D-mannosamine 6-phosphate(2-) <-> N-acetyl-D-glucosamine 6-phosphate(2-)  (cytosol)
   Genes: WP_001120330.1 or SAG0341_RS113530
   MetaNetX MNXR81674

12. N-Acetylglucosamine-6-Phosphate Deacetylase (AGDC), EC 3.5.1.25
   N-acetyl-D-glucosamine 6-phosphate(2-) + Water -> Acetate + D-Glucosamine 6-phosphate  (cytosol)
   Genes: SAG0341_RS114640 or nagA
   Rhea 22939; KEGG R02059; MetaNetX MNXR95528

13. Glucosamine-6-Phosphate Deaminase (G6PDA), EC 3.5.99.6
   D-Glucosamine 6-phosphate + Water -> D-Fructose 6-phosphate + Ammonium  (cytosol)
   Genes: WP_001263956.1 or SAG0341_RS112845
   Rhea 12175; KEGG R00765; MetaNetX MNXR99905

14. Glutamine-Fructose-6-Phosphate Transaminase (GF6PTA), EC 2.6.1.16
   D-Fructose 6-phosphate + L-glutamine -> D-Glucosamine 6-phosphate + L-glutamate  (cytosol)
   Genes: SAG0341_RS112200 or SAG0341_RS116085
   MetaNetX MNXR100107

15. CMP Sialic Acid Synthase (CMPSAS), EC 2.7.7.43
   N-acetylneuraminate + CTP -> CMP-N-acetyl-beta-neuraminate(2-) + Diphosphate  (cytosol)
   Genes: SAG0341_RS113180
   MetaNetX MNXR68555

16. UDP-N-Acetylglucosamine 4-Epimerase (UAG4E), EC 5.1.3.7
   UDP-N-acetyl-alpha-D-glucosamine(2-) <-> UDP-N-acetyl-D-galactosamine(2-)  (cytosol)
   Genes: SAG0341_RS115360
   MetaNetX MNXR55978

17. UDP-N-acetylglucosamine 1-carboxyvinyltransferase (EC 2.5.1.7) (UAGCVT_r)
   Phosphoenolpyruvate + UDP-N-acetyl-alpha-D-glucosamine(2-) <-> hydrogenphosphate + UDP-N-acetyl-3-O-(1-carboxyvinyl)-D-glucosamine  (cytosol)
   Genes: murA or WP_001226242.1 or SAG0341_RS112640 or SAG0341_RS112525
   MetaNetX MNXR55980

18. UDPglucosamine 4-epimerase (G4E)
   UDP-glucosamine <-> UDP-galactosamine  (cytosol)
   Genes: SAG0341_RS115360

Genes: SAG0341_RS113070, WP_000325979.1, SAG0341_RS113165, WP_000262516.1, WP_000654092.1, SAG0341_RS113560, SAG0341_RS114640, nagA, SAG0341_RS114310, WP_001120330.1, SAG0341_RS113530, SAG0341_RS113565, SAG0341_RS113180, SAG0341_RS115360, WP_001263956.1, SAG0341_RS112845, SAG0341_RS112200, SAG0341_RS116085, WP_000717640.1, SAG0341_RS113170, murA, WP_001226242.1, SAG0341_RS112640, SAG0341_RS112525, SAG0341_RS113980, WP_000787290.1, SAG0341_RS112585